Pantothenate and CoA biosynthesis in Lactobacillus kefiranofaciens
Subsystem of Lactobacillus kefiranofaciens strain KR (Tjmoutinho/Lactobacillus), a genome-scale metabolic model of Lactobacillus kefiranofaciens. It holds 11 reactions and 7 genes.
The model file names no subsystems; reactions are grouped by the subsystem or pathway that their identifiers have in BiGG, VMH, KEGG or MetaCyc, so a group may be only a fragment of its pathway.

1. ATP:pantothenate 4'-phosphotransferase, EC 2.7.1.33
   ATP + PAN <-> ADP + H+ + 4-phosphopantothenate  (cytosol)
   Genes: 267818_._6_._peg_._2043 or 267818_._6_._peg_._2043

2. (R)-4'-Phosphopantothenate:L-cysteine ligase, EC 6.3.2.5
   CTP + L-Cysteine + 4-phosphopantothenate -> PPi + CMP + 2 H+ + (R)-4'-Phosphopantothenoyl-L-cysteine  (cytosol)
   Genes: 267818_._6_._peg_._1466

3. ATP:pantothenate 4'-phosphotransferase, EC 2.7.1.33
   ATP + N-Pantothenoylcysteine <-> ADP + H+ + (R)-4'-Phosphopantothenoyl-L-cysteine  (cytosol)
   Genes: 267818_._6_._peg_._2043

4. N-[(R)-4'-Phosphopantothenoyl]-L-cysteine carboxy-lyase, EC 4.1.1.36
   H+ + (R)-4'-Phosphopantothenoyl-L-cysteine -> CO2 + Phosphopantetheine  (cytosol)
   Genes: 267818_._6_._peg_._1466 and 267818_._6_._peg_._1466

5. ATP:pantetheine-4'-phosphate adenylyltransferase, EC 2.7.7.3
   ATP + Phosphopantetheine <-> PPi + Dephospho-CoA  (cytosol)
   Genes: 267818_._6_._peg_._1949

6. ATP:dephospho-CoA 3'-phosphotransferase, EC 2.7.1.24
   ATP + Dephospho-CoA -> ADP + CoA + H+  (cytosol)
   Genes: 267818_._6_._peg_._299

7. ATP:pantothenate 4'-phosphotransferase, EC 2.7.1.33, 2.7.1.34
   ATP + Pantetheine <-> ADP + H+ + Phosphopantetheine  (cytosol)
   Genes: 267818_._6_._peg_._2043

8. (R)-4'-Phosphopantothenate:L-cysteine ligase, EC 6.3.2.5, 6.3.2.51
   ATP + L-Cysteine + 4-phosphopantothenate -> PPi + AMP + 2 H+ + (R)-4'-Phosphopantothenoyl-L-cysteine  (cytosol)
   Genes: 267818_._6_._peg_._1466

9. (R)-Pantoate:NADP+ 2-oxidoreductase, EC 1.1.1.169
   NADP + Pantoate <-> NADPH + H+ + 2-Dehydropantoate  (cytosol)
   Genes: (267818_._6_._peg_._1331 or 267818_._6_._peg_._1332) or (267818_._6_._peg_._1331 or 267818_._6_._peg_._1332)

10. 5,10-Methylenetetrahydrofolate:3-methyl-2-oxobutanoate hydroxymethyltransferase, EC 2.1.2.11
   H2O + 3-Methyl-2-oxobutanoate + 5-10-Methylenetetrahydrofolate <-> Tetrahydrofolate + 2-Dehydropantoate  (cytosol)
   Genes: 267818_._6_._peg_._853

11. CoA:apo-[acyl-carrier-protein] pantetheinephosphotransferase, EC 2.7.8.-, 2.7.8.7
   CoA + apo-ACP -> Adenosine 3-5-bisphosphate + ACP  (cytosol)

Genes: 267818_._6_._peg_._1466, 267818_._6_._peg_._299, 267818_._6_._peg_._1949, 267818_._6_._peg_._2043, 267818_._6_._peg_._1331, 267818_._6_._peg_._1332, 267818_._6_._peg_._853